Path2Models BMID000000140943: Citrate cycle (TCA cycle)
Organism: Mycoplasma arthritidis (strain 158L3-1)
1 reaction.
The model assigns no subsystems; reactions are grouped by the KEGG pathway of their KEGG reaction, so a group may be only a fragment of its pathway. Arrows are two-way because the pipeline did not curate directions.

1. pyruvate:ferredoxin 2-oxidoreductase (CoA-acetylating), EC 1.2.7.-, 1.2.7.1
   H(+) + CO(2) + reduced ferredoxin + acetyl-CoA(4-) <=> CoA + oxidized ferredoxin + pyruvate  (intracellular)
   KEGG R01196